Pathway: Galactose metabolism - Microbulbifer sp. CNSA002
KEGG pathway mcns00052
Organism: Microbulbifer sp. CNSA002 (Prokaryotes > Bacteria > other Gammaproteobacteria > Microbulbifer)
The steps and any description are KEGG's general ones. This genome's genes are matched to them by orthology.
Only part of this genome's gene assignments is listed here.
Class: Metabolism > Carbohydrate metabolism

Reactions:
- UDP-alpha-D-galactose <=> UDP-glucose. UDP-glucose <=> UDP-alpha-D-galactose (R00291, EC 5.1.3.2). Catalysed by UDP-glucose 4-epimerase: galE (ACG1BZ_02240), ACG1BZ_23200.
- D-Tagatose 6-phosphate <=> D-Tagatose 1,6-bisphosphate. D-Tagatose 6-phosphate + ATP <=> D-Tagatose 1,6-bisphosphate + ADP (R03236, EC 2.7.1.11). Catalysed by ATP-dependent phosphofructokinase / diphosphate-dependent phosphofructokinase: ACG1BZ_18810.
- alpha-D-Glucose <=> alpha-D-Glucose 6-phosphate. ATP + alpha-D-Glucose <=> ADP + alpha-D-Glucose 6-phosphate (R01786, EC 2.7.1.2). Catalysed by glucokinase: glk (ACG1BZ_20945).
- Sucrose => D-Glucose + D-Fructose. Sucrose + H2O <=> D-Fructose + D-Glucose (R00801, EC 3.2.1.20). Catalysed by alpha-glucosidase: ACG1BZ_20680.
- D-Glucose 1-phosphate <=> UDP-glucose. UTP + D-Glucose 1-phosphate <=> Diphosphate + UDP-glucose (R00289, EC 2.7.7.9). Catalysed by UTP--glucose-1-phosphate uridylyltransferase: galU (ACG1BZ_02850).
- D-Glucose 1-phosphate <=> alpha-D-Glucose 6-phosphate (R00959, EC 5.4.2.2). Catalysed by phosphomannomutase / phosphoglucomutase: ACG1BZ_22880.
